One carbon pool by folate in an organism or community that the file does not name
Subsystem of Mycoplasmoidaceae_MAG_02__testmultiplegenomes_RAST_fbamodel_SEED_model (TheMEMOLab/SalmonMicrobialGenomeAtlas_SMGA), a genome-scale metabolic model of an organism or community that the file does not name. It holds 6 reactions and 4 genes.
The model file names no subsystems; reactions are grouped by the subsystem or pathway that their identifiers have in BiGG, VMH, KEGG or MetaCyc, so a group may be only a fragment of its pathway.

1. 5,10-methylenetetrahydrofolate:NADP+ oxidoreductase, EC 1.5.1.5
   NADP + 5-10-Methylenetetrahydrofolate ⇌ NADPH + 5-10-Methenyltetrahydrofolate  (cytosol_0)
   Genes: Mycoplasmoidaceae_MAG_02__testmultiplegenomes.RAST.CDS.258

2. 5,10-Methenyltetrahydrofolate 5-hydrolase(decyclizing), EC 3.5.4.9
   H2O + 5-10-Methenyltetrahydrofolate ⇌ H+ + 10-Formyltetrahydrofolate  (cytosol_0)
   Genes: Mycoplasmoidaceae_MAG_02__testmultiplegenomes.RAST.CDS.258

3. S Aminomethyldihydrolipoylprotein 6S tetrahydrofolate aminomethyltransferase ammonia forming, EC 2.1.2.10
   H2O + 5-10-Methenyltetrahydrofolate ⇌ H+ + 5-Formyltetrahydrofolate  (cytosol_0)
   Genes: Mycoplasmoidaceae_MAG_02__testmultiplegenomes.RAST.CDS.981 or Mycoplasmoidaceae_MAG_02__testmultiplegenomes.RAST.CDS.982

4. 5,6,7,8-Tetrahydrofolate:NADP+ oxidoreductase, EC 1.5.1.3
   NADP + Tetrahydrofolate ⇌ NADPH + H+ + Dihydrofolate  (cytosol_0)
   Genes: Mycoplasmoidaceae_MAG_02__testmultiplegenomes.RAST.CDS.259

5. Dihydrofolate:NADP+ oxidoreductase, EC 1.5.1.3
   NADP + Dihydrofolate ⇌ NADPH + H+ + Folate  (cytosol_0)
   Genes: Mycoplasmoidaceae_MAG_02__testmultiplegenomes.RAST.CDS.259

6. 5-methyltetrahydrofolate:NADP+ oxidoreductase, EC 1.5.1.20
   5-10-Methylenetetrahydrofolate + H+ + NADPH → NADP + 5-Methyltetrahydrofolate  (cytosol_0)
   Genes: unknown gene